Cardiolipin Biosynthesis CL(18:0/18:0/18:1(9Z)/22:6(4Z,7Z,10Z,13Z,16Z,19Z)) (SMP0078246, PW079262)

Organism: Bos taurus
Category: Metabolic

Summary
Cardiolipin (CL) is an important component of the inner mitochondrial membrane where it constitutes about 20% of the total lipid composition. It is essential for the optimal function of numerous enzymes that are involved in mitochondrial energy metabolism. (Wikipedia) Cardiolipin biosynthesis occurs mainly in the mitochondria, but there also exists an alternative synthesis route for CDP-diacylglycerol that takes place in the endoplasmic reticulum. This second route may supplement this pathway. All membrane-localized enzymes are coloured dark green in the image. First, dihydroxyacetone phosphate (or glycerone phosphate) from glycolysis is used by the cytosolic enzyme glycerol-3-phosphate dehydrogenase [NAD(+)] to synthesize sn-glycerol 3-phosphate. Second, the mitochondrial outer membrane enzyme glycerol-3-phosphate acyltransferase esterifies an acyl-group to the sn-1 position of sn-glycerol 3-phosphate to form 1-acyl-sn-glycerol 3-phosphate (lysophosphatidic acid or LPA). Third, the enzyme 1-acyl-sn-glycerol-3-phosphate acyltransferase converts LPA into phosphatidic acid (PA or 1,2-diacyl-sn-glycerol 3-phosphate) by esterifying an acyl-group to the sn-2 position of the glycerol backbone. PA is then transferred to the inner mitochondrial membrane to continue cardiolipin synthesis. Fourth, magnesium-dependent phosphatidate cytidylyltransferase catalyzes the conversion of PA into CDP-diacylglycerol. Fifth, CDP-diacylglycerol--glycerol-3-phosphate 3-phosphatidyltransferase synthesizes phosphatidylglycerophosphate (PGP). Sixth, phosphatidylglycerophosphatase and protein-tyrosine phosphatase dephosphorylates PGP to form phosphatidylglycerol (PG). Last, cardiolipin synthase catalyzes the synthesis of cardiolipin by transferring a phosphatidyl group from a second CDP-diacylglycerol to PG. It requires a divalent metal cation cofactor.

Reactions
1. NADH + Dihydroxyacetone phosphate + Hydrogen Ion => NAD + Glycerol 3-phosphate; catalyst: Glycerol-3-phosphate dehydrogenase [NAD(+)], cytoplasmic (GPD1)
2. Stearoyl-CoA + Glycerol 3-phosphate => Coenzyme A + LPA(18:0/0:0); catalyst: Dihydroxyacetone phosphate acyltransferase (GNPAT)
3. Stearoyl-CoA + LPA(18:0/0:0) => Coenzyme A + PA(18:0/18:0); catalyst: 1-acyl-sn-glycerol-3-phosphate acyltransferase delta (AGPAT4)
4. Transport: PA(18:0/18:0) [Mitochondrial Outer Membrane] => PA(18:0/18:0) [Mitochondrial Inner Membrane]
5. Cytidine triphosphate + PA(18:0/18:0) => Pyrophosphate + CDP-DG(18:0/18:0); catalyst: Phosphatidate cytidylyltransferase 2 (CDS2); EC 2.7.7.41
6. CDP-DG(18:0/18:0) + Glycerol 3-phosphate => Cytidine monophosphate + PGP(18:0/18:0); catalyst: CDP-diacylglycerol--glycerol-3-phosphate 3-phosphatidyltransferase, mitochondrial (PGS1); EC 2.7.8.5
7. Water + PGP(18:0/18:0) => PG(18:0/18:0) + Phosphate; catalyst: Protein tyrosine phosphatase, mitochondrial 1 (PTPMT1)
8. PG(18:0/18:0) + CDP-DG(18:1(9Z)/22:6(4Z,7Z,10Z,13Z,16Z,19Z)) => Cytidine monophosphate + CL(18:0/18:0/18:1(9Z)/22:6(4Z,7Z,10Z,13Z,16Z,19Z)); catalyst: CRLS1 protein (CRLS1)

Linked pathways
Glycolysis via Dihydroxyacetone phosphate

Proteins
Glycerol-3-phosphate dehydrogenase [NAD(+)], cytoplasmic (GPD1, Q5EA88); Phosphatidate cytidylyltransferase 2 (CDS2, A0JNC1); Dihydroxyacetone phosphate acyltransferase (GNPAT, A4IF87); CDP-diacylglycerol--glycerol-3-phosphate 3-phosphatidyltransferase, mitochondrial (PGS1, Q2KJ28); CRLS1 protein (CRLS1, A5PJS7); Protein tyrosine phosphatase, mitochondrial 1 (PTPMT1, Q2NKZ7); 1-acyl-sn-glycerol-3-phosphate acyltransferase delta (AGPAT4, Q5E9R2)

Metabolites
CDP-DG(18:0/18:0); CDP-DG(18:1(9Z)/22:6(4Z,7Z,10Z,13Z,16Z,19Z)); CL(18:0/18:0/18:1(9Z)/22:6(4Z,7Z,10Z,13Z,16Z,19Z)); Coenzyme A; Cytidine monophosphate; Cytidine triphosphate; Dihydroxyacetone phosphate; Glycerol 3-phosphate; Hydrogen Ion; LPA(18:0/0:0); NAD; NADH; PA(18:0/18:0); PG(18:0/18:0); PGP(18:0/18:0); Phosphate; Pyrophosphate; Stearoyl-CoA; Water